One subsystem of Genome-scale metabolic model for hepatocytes, iHepatocytes2322 (RyanYip-Kat/scCompass), a genome-scale metabolic model of an organism or community that the file does not name: 17 reactions.

- acetylcarnosine + CoA <-> acetyl-CoA + carnosine in the cytosol. HMR_4426 (EC 2.3.1.88), no gene assigned.
- acetyl-CoA + S-[2-carboxy-1-(1H-imidazol-4-yl)ethyl]-L-cysteine -> CoA + N-acetyl-S-[2-carboxy-1-(1-h-imidazol-4-yl)ethyl]-L-cysteine in the cytosol. HMR_5338 (EC 2.3.1.199), no gene assigned.
- H2O + N-acetyl-S-[2-carboxy-1-(1-h-imidazol-4-yl)ethyl]-L-cysteine <-> acetate + S-[2-carboxy-1-(1H-imidazol-4-yl)ethyl]-L-cysteine in the cytosol. HMR_5339 (EC 3.5.1.-), no gene assigned.
- 2 H+ + H2O + S-[2-carboxy-1-(1H-imidazol-4-yl)ethyl]glutathione <-> glutamate + glycine + S-[2-carboxy-1-(1H-imidazol-4-yl)ethyl]-L-cysteine in the cytosol. HMR_5336 (EC 3.5.1.-), no gene assigned.
- 5-formiminotetrahydrofolate + glutamate <-> N-formimino-L-glutamate + THF in the cytosol. HMR_4658 (EC 2.1.2.5), no gene assigned.
- H+ + H2O + S-[2-carboxy-1-(1H-imidazol-4-yl)ethyl]-L-cysteine -> NH4+ + S-[2-carboxy-1-(1H-imidazol-4-yl)ethyl]-3-thiolactate in the cytosol. HMR_5340 (EC 3.5.1.-), no gene assigned.
- histidine -> CO2 + histamine in the cytosol. HMR_4428 (EC 4.1.1.22, 4.1.1.28), no gene assigned.
- histamine + SAM -> N-methylhistamine + SAH in the cytosol. HMR_4429 (EC 2.1.1.8), no gene assigned.
- H2O + N-methylhistamine + O2 -> H2O2 + methylimidazole-acetaldehyde + NH3 in the cytosol. HMR_4430 (EC 1.4.3.4), no gene assigned.
- H2O + methylimidazole-acetaldehyde + NAD+ -> H+ + methylimidazoleacetic acid + NADH in the cytosol. HMR_4431 (EC 1.2.1.5), no gene assigned.
- H2O + histamine + O2 -> H2O2 + imidazole-4-acetaldehyde + NH3 in the cytosol. HMR_8783 (EC 1.4.3.6, 1.4.3.21, 1.4.3.22), no gene assigned.
- H2O + imidazole-4-acetaldehyde + NAD+ -> H+ + imidazole-4-acetate + NADH in the cytosol. HMR_8784 (EC 1.2.1.3), no gene assigned.
- histidine -> NH3 + urocanate in the cytosol. HMR_4437 (EC 4.3.1.3), no gene assigned.
- H2O + urocanate -> 4-imidazolone-5-propanoate in the cytosol. HMR_4712 (EC 4.2.1.49), no gene assigned.
- 4-imidazolone-5-propanoate + H2O -> N-formimino-L-glutamate in the cytosol. HMR_4660 (EC 3.5.2.7), no gene assigned.
- GSH + urocanate <-> S-[2-carboxy-1-(1H-imidazol-4-yl)ethyl]glutathione in the cytosol. HMR_5337 (EC 2.5.1.-), no gene assigned.
- H2O + imidazole-4-acetaldehyde + NAD+ -> H+ + imidazole-4-acetate + NADH in the mitochondrion. HMR_8786 (EC 1.2.1.4, 1.2.1.5), no gene assigned.

Subsystem: Histidine metabolism